One subsystem of P. fluorescens SBW25 genome-scale model (Fxe/biomodels), a genome-scale metabolic model of an organism or community that the file does not name: 6 reactions.

1. 2-nitropropane dioxygenase, EC 1.13.11.32
   2 2-nitropropane + O2 <=> 2 acetone + 2 nitrite  (cytoplasm)

2. putative bifunctional reductase, EC 1.7.99.4
   NO3- + ubiquinol-8 <=> H2O + nitrite + ubiquinone-8  (cytoplasm)

3. flavohemoprotein, EC 1.14.12.17
   NADH + 2 nitric oxide + 2 O2 => H+ + NAD+ + 2 NO3-  (cytoplasm)

4. putative D-amino acid dehydrogenase small subunit
   D-alanine + FAD + H2O => ammonia + FADH2 + pyruvate  (cytoplasm)

5. nitrite reductase, EC 1.7.1.4
   H2O + 3 NADP+ + NH(4)OH => 4 H+ + 3 NADPH + nitrite  (cytoplasm)

6. Spontaneous: NH(4)OH hydrolysis
   NH(4)OH <=> ammonia + H2O  (cytoplasm)

Subsystem: Nitrogen Metabolism